One subsystem of AGORA2 Mogibacterium sp CM50, a genome-scale metabolic model of Mogibacterium sp CM50, version 2.01: 4 reactions and 6 genes.
Reactions are grouped by the subsystem they have in other AGORA2 strains.

1. Alanine Racemase, EC 5.1.1.1
   L-alanine ⇌ D-alanine  (cytoplasm)
   Genes: HMPREF1152_RS04735

2. D-alanine--D-alanine ligase (EC 6.3.2.4)
   2 D-alanine + ATP → ADP + D-Alanyl-D-alanine + H+ + phosphate  (cytoplasm)

3. asparagine synthetase, EC 6.3.1.1
   L-aspartate + ATP + Ammonium → AMP + L-asparagine + H+ + Diphosphate  (cytoplasm)
   Genes: HMPREF1152_RS08080

4. Aspartate Transaminase, EC 2.6.1.1
   2-Oxoglutarate + L-aspartate ⇌ L-glutamate + Oxaloacetate  (cytoplasm)
   Genes: HMPREF1152_RS07175 or HMPREF1152_RS04115 or HMPREF1152_RS02835 or HMPREF1152_RS03510

Genes: HMPREF1152_RS04735, HMPREF1152_RS08080, HMPREF1152_RS07175, HMPREF1152_RS04115, HMPREF1152_RS02835, HMPREF1152_RS03510

Subsystem: Alanine and aspartate metabolism